One subsystem of Path2Models BMID000000140777, a genome-scale metabolic model of Mycobacterium bovis (strain ATCC BAA-935 / AF2122/97): 9 reactions and 11 genes.
The model assigns no subsystems; reactions are grouped by the KEGG pathway of their KEGG reaction, so a group may be only a fragment of its pathway. Arrows are two-way because the pipeline did not curate directions.

1. 3,4-Dihydroxy-9,10-secoandrosta-1,3,5(10)-triene-9,17-dione:oxygen 4,5-oxidoreductase (decyclizing), EC 1.13.11.25
   H(+) + 3-Hydroxy-5,9,17-trioxo-4,5:9,10-disecoandrosta-1(10),2-dien-4-oate ⇌ 3,4-dihydroxy-9,10-secoandrosta-1,3,5(10)-triene-9,17-dione + dioxygen  (intracellular)
   Genes: Mb3599c

2. 3-hydroxy-9,10-secoandrosta-1,3,5(10)-triene-9,17-dione,FMNH2:oxygen oxidoreductase, EC 1.14.14.12
   H(+) + H2O + 3,4-dihydroxy-9,10-secoandrosta-1,3,5(10)-triene-9,17-dione + flavin mononucleotide ⇌ FMNH2 + dioxygen + 3-hydroxy-9,10-secoandrosta-1,3,5(10)-triene-9,17-dione  (intracellular)
   Genes: Mb3598c or Mb3601c

3. Cholesterol:oxygen oxidoreductase, EC 1.1.3.6
   cholesterol + dioxygen ⇌ hydrogen peroxide + cholest-4-en-3-one  (intracellular)
   Genes: Mb3443c

4. cholest-4-en-3-one,NADH:oxygen oxidoreductase (26-hydroxylating), EC 1.14.13.141
   H2O + 3-oxocholest-4-en-26-ol + NAD(+) ⇌ H(+) + NADH(2-) + dioxygen + cholest-4-en-3-one  (intracellular)
   Genes: Mb3575c

5. cholesterol:NAD+ 3-oxidoreductase, EC 1.1.1.145, 5.3.3.1
   H(+) + NADH(2-) + cholest-4-en-3-one ⇌ cholesterol + NAD(+)  (intracellular)
   Genes: Mb1136c

6. androsta-1,4-diene-3,17-dione,NADH:oxygen oxidoreductase (9alpha-hydroxylating), EC 1.14.13.142
   H2O + 9alpha-hydroxyandrosta-1,4-diene-3,17-dione + NAD(+) ⇌ H(+) + NADH(2-) + androsta-1,4-diene-3,17-dione + dioxygen  (intracellular)
   Genes: Mb3556 or Mb3602

7. androstenedione:acceptor Delta1-oxidoreductase, EC 1.3.99.4
   androstenedione + an oxidized electron acceptor ⇌ AH2 + androsta-1,4-diene-3,17-dione  (intracellular)
   Genes: Mb3567

8. 4,5:9,10-diseco-3-hydroxy-5,9,17-trioxoandrosta-1(10),2-diene-4-oate hydrolase ( (2Z,4Z)-2-hydroxyhexa-2,4-dienoate-forming), EC 3.7.1.17
   H2O + 3-Hydroxy-5,9,17-trioxo-4,5:9,10-disecoandrosta-1(10),2-dien-4-oate ⇌ H(+) + 2-Hydroxy-cis-hex-2,4-dienoate + 9,17-dioxo-1,2,3,4,10,19-hexanorandrostan-5-oate  (intracellular)
   Genes: Mb3600c

9. 5-androstene-3,17-dione delta5-delta4-isomerase, EC 5.3.3.1
   androstenedione ⇌ 5-androstene-3,17-dione  (intracellular)
   Genes: Mb0783c

Genes: Mb3443c, Mb3575c, Mb3598c, Mb3601c, Mb3599c, Mb3600c, Mb1136c, Mb3567, Mb3556, Mb3602, Mb0783c

Subsystem: Steroid degradation